One carbon pool by folate in Lancefieldella rimae ATCC 49626
Subsystem of 553184.4 (emmamglass/ProbioticsAndWomensHealth), a genome-scale metabolic model of Lancefieldella rimae ATCC 49626. It holds 17 reactions and 13 genes.
The model file names no subsystems; reactions are grouped by the subsystem or pathway that their identifiers have in BiGG, VMH, KEGG or MetaCyc, so a group may be only a fragment of its pathway.
Gene identifiers with a prefix, such as dun:FDZ78_09680, appear to be sequence matches in KEGG and can belong to other species.

- 5-Formyltetrahydrofolate + L-Glutamate -> Tetrahydrofolate + N-Formyl-L-glutamate + H+ in the cytosol. 5-Formyltetrahydrofolate:L-glutamate N-formiminotransferase (EC 2.1.2.5), encoded by dun:FDZ78_09680.
- L-Methionyl-tRNA + 10-Formyltetrahydrofolate <-> N-Formylmethionyl-tRNA + H+ + Tetrahydrofolate in the cytosol. 10-Formyltetrahydrofolate:L-methionyl-tRNA N-formyltransferase (EC 2.1.2.9), encoded by apv:Apar_0867 or srb:P148_SR1C001G0826 or tmr:Tmar_0918.
- ATP + Formate + Tetrahydrofolate <-> ADP + Phosphate + 10-Formyltetrahydrofolate in the cytosol. Formate--Tetrahydrofolate Ligase (EC 6.3.4.3), encoded by apv:Apar_0621 or asac:ATHSA_0965.
- H+ + 10-Formyltetrahydrofolate <-> H2O + 5-10-Methenyltetrahydrofolate in the cytosol. Methenyltetrahydrofolate Cyclohydrolase (EC 3.5.4.9), encoded by apv:Apar_0623.
- 5-Formiminotetrahydrofolate + 2 H+ <-> 5-10-Methenyltetrahydrofolate + NH3 in the cytosol. 5-Formiminotetrahydrofolate ammonia-lyase (cyclizing) (EC 4.3.1.4), encoded by dun:FDZ78_09680.
- NADPH + 5-10-Methenyltetrahydrofolate <-> NADP + 5-10-Methylenetetrahydrofolate in the cytosol. Methylenetetrahydrofolate Dehydrogenase (Nadp+) (EC 1.5.1.5), encoded by apv:Apar_0623.
- NADH + 5-10-Methylenetetrahydrofolate + H+ <-> 5-Methyltetrahydrofolate + NAD in the cytosol. 5-Methyltetrahydrofolate:Nad+ Oxidoreductase (EC 1.5.1.20), encoded by gpa:GPA_07170.
- NADPH + H+ + 5-10-Methylenetetrahydrofolate <-> NADP + 5-Methyltetrahydrofolate in the cytosol. 5,10-methylenetetrahydrofolate reductase (FADH)-(NADP) (EC 1.5.1.20), encoded by gpa:GPA_07170.
- 2 H+ + Tetrahydrofolate + N-Formyl-GAR <-> GAR + H2O + 5-10-Methenyltetrahydrofolate in the cytosol. N2-Formyl-N1-(5-phospho-D-ribosyl)glycinamide formyltransferase (EC 2.1.2.2), encoded by apv:Apar_0035.
- Folate + 2 NADPH + 2 H+ <-> 2 NADP + Tetrahydrofolate in the cytosol. 5,6,7,8-Tetrahydrofolate:Nadp+ Oxidoreductase (EC 1.5.1.3), encoded by apv:Apar_0631.
- NADP + Tetrahydrofolate <-> NADPH + H+ + Dihydrofolate in the cytosol. 5,6,7,8-tetrahydrofolate:NADP+ oxidoreductase (EC 1.5.1.3), encoded by apv:Apar_0631.
- Dihydrofolate + NAD <-> NADH + H+ + Folate in the cytosol. Dihydrofolate:NAD+ oxidoreductase (EC 1.5.1.3), encoded by apv:Apar_0631.
- 2 NAD + Tetrahydrofolate <-> 2 NADH + 2 H+ + Folate in the cytosol. 5,6,7,8-Tetrahydrofolate:NAD+ oxidoreductase (EC 1.5.1.3), encoded by apv:Apar_0631.
- NADP + Dihydrofolate <-> NADPH + H+ + Folate in the cytosol. Dihydrofolate:NADP+ oxidoreductase (EC 1.5.1.3), encoded by apv:Apar_0631.
- NADH + H+ + Dihydrofolate <-> NAD + Tetrahydrofolate in the cytosol. 5,6,7,8-Tetrahydrofolate:NAD+ oxidoreductase (EC 1.5.1.3), encoded by apv:Apar_0631.
- ATP + 5-Formyltetrahydrofolate -> ADP + Phosphate + 5-10-Methenyltetrahydrofolate in the cytosol. 5-Formyltetrahydrofolate Cyclo-Ligase (EC 6.3.3.2), encoded by ols:Olsu_0843 or lpil:LIP_0154.
- H+ + 5-Formyltetrahydrofolate -> H2O + 5-10-Methenyltetrahydrofolate in the cytosol. RXN-6321 (EC 2.1.2.10), encoded by ols:Olsu_0937.

Genes: dun:FDZ78_09680, gpa:GPA_07170, apv:Apar_0867, srb:P148_SR1C001G0826, tmr:Tmar_0918, apv:Apar_0623, apv:Apar_0621, asac:ATHSA_0965, apv:Apar_0631, apv:Apar_0035, ols:Olsu_0843, lpil:LIP_0154, ols:Olsu_0937